molybdenum cofactor biosynthesis in an organism or community that the file does not name
Subsystem of gapfilled_cpd00048_c0 (C-CoMP-STC/GEM-mit1002), a genome-scale metabolic model of an organism or community that the file does not name. It holds 6 reactions and 5 genes.
The model file names no subsystems; reactions are grouped by the subsystem or pathway that their identifiers have in BiGG, VMH, KEGG or MetaCyc, so a group may be only a fragment of its pathway.

reaction | equation | compartment | EC | gene rule | PMID
adenylyltransferase and sulfurtransferase MOCS3 | PPi + Carboxyadenylated-MPT-synthases => ATP + MPT-Synthases [c0] | cytosol | 2.7.7.80 | 2247 | -
thiocarboxylated molybdopterin synthase:cyclic pyranopterin monophosphate sulfurtransferase | Molybdopterin + 2 MPT-Synthases [c0] => H2O + 8-amino-2,12,12-trihydroxy-4,4a,5a,6,9,10,11,11a,12,12a-decahydro-[1,3,2]dioxaphosphinino[4',5':5,6]pyrano[3,2-g]pteridine 2-oxide + 2 Thiocarboxylated-MPT-synthases | cytosol | 2.8.1.12 | 2243 | -
rxn41896_c0 | H2O + 8-amino-2,12,12-trihydroxy-4,4a,5a,6,9,10,11,11a,12,12a-decahydro-[1,3,2]dioxaphosphinino[4',5':5,6]pyrano[3,2-g]pteridine 2-oxide + 2 Thiocarboxylated-MPT-synthases <=> 4 H+ + Molybdopterin + 2 C-terminal Gly-Gly residue | cytosol | 2.8.1.12 | 2243 | -
rxn45996_c0 | H2O + (8S)-3',8-cyclo-7,8-dihydroguanosine 5'-triphosphate <=> PPi + 8-amino-2,12,12-trihydroxy-4,4a,5a,6,9,10,11,11a,12,12a-decahydro-[1,3,2]dioxaphosphinino[4',5':5,6]pyrano[3,2-g]pteridine 2-oxide | cytosol | 4.6.1.17 | 2245 | -
rxn45425_c0 | S-Adenosyl-L-methionine + GTP + A(H2) <=> L-Methionine + H+ + 5'-Deoxyadenosine + an oxidized electron carrier + (8S)-3',8-cyclo-7,8-dihydroguanosine 5'-triphosphate | cytosol | 4.1.99.22 | 1351 | -
adenylyl-molybdopterin:molybdate molybdate transferase (AMP-forming) | H+ + Molybdate + 5'-O-{[({[(5aR,8R,9aR)-2-amino-4-oxo-6-sulfanyl-7-sulfido-3,5,5a,8,9a,10-hexahydro-4H-pyrano[3,2-g]pteridin-8-yl]methoxy}phosphinato)oxy]phosphinato}adenosine => H2O + AMP + Mo-molybdopterin | cytosol | 2.10.1.1 | 2147 | -

Genes: 2243, 2247, 1351, 2245, 2147